One subsystem of JX_bin_7_pep (JianfengLiu1/Biohydrogen_GEMs_iMeta), a genome-scale metabolic model of an organism or community that the file does not name: 36 reactions and 26 genes.
The model file names no subsystems; reactions are grouped by the subsystem or pathway that their identifiers have in BiGG, VMH, KEGG or MetaCyc, so a group may be only a fragment of its pathway.

reaction | equation | compartment | EC | gene rule | PMID
2-Acyl-sn-glycero-3-phosphoethanolamine (n-C14:0) transporter via facilitated diffusion (periplasm) | 2-Acyl-sn-glycero-3-phosphoethanolamine (n-C14:0) [periplasm] => 2-Acyl-sn-glycero-3-phosphoethanolamine (n-C14:0) [cytosol] | several | - | - | -
2-Acyl-sn-glycero-3-phosphoethanolamine (n-C18:1) transporter via facilitated diffusion (periplasm) | 2-Acyl-sn-glycero-3-phosphoethanolamine (n-C18:1) [periplasm] => 2-Acyl-sn-glycero-3-phosphoethanolamine (n-C18:1) [cytosol] | several | - | - | -
2-Acyl-sn-glycero-3-phosphoglycerol (n-C12:0) transporter via facilitated diffusion (periplasm) | 2-Acyl-sn-glycero-3-phosphoglycerol (n-C12:0) [periplasm] => 2-Acyl-sn-glycero-3-phosphoglycerol (n-C12:0) [cytosol] | several | - | - | -
2-Acyl-sn-glycero-3-phosphoglycerol (n-C16:0) transporter via facilitated diffusion (periplasm) | 2-Acyl-sn-glycero-3-phosphoglycerol (n-C16:0) [periplasm] => 2-Acyl-sn-glycero-3-phosphoglycerol (n-C16:0) [cytosol] | several | - | - | -
2-Acyl-sn-glycero-3-phosphoglycerol (n-C16:1) transporter via facilitated diffusion (periplasm) | 2-Acyl-sn-glycero-3-phosphoglycerol (n-C16:1) [periplasm] => 2-Acyl-sn-glycero-3-phosphoglycerol (n-C16:1) [cytosol] | several | - | - | -
2-Acyl-sn-glycero-3-phosphoglycerol (n-C18:0) transporter via facilitated diffusion (periplasm) | 2-Acyl-sn-glycero-3-phosphoglycerol (n-C18:0) [periplasm] => 2-Acyl-sn-glycero-3-phosphoglycerol (n-C18:0) [cytosol] | several | - | - | -
Calcium transport via ABC system (periplasm) | ATP [cytosol] + Calcium [periplasm] + H2O [cytosol] => ADP [cytosol] + Calcium [cytosol] + H+ [cytosol] + Phosphate [cytosol] | several | 3.6.3.8 | JX_bin_7_GM001306 | -
D-alanine transport via ABC peptide transporter | D-Alanine [periplasm] + ATP [cytosol] + H2O [cytosol] => ADP [cytosol] + D-Alanine [cytosol] + H+ [cytosol] + Phosphate [cytosol] | several | - | - | -
Iron(II) transport out via antiport (periplasm) | Fe2+ [cytosol] + H+ [periplasm] + Potassium [periplasm] => Fe2+ [periplasm] + H+ [cytosol] + Potassium [cytosol] | several | - | - | -
D-galactose transport via ABC system (periplasm) | ATP [cytosol] + D-Galactose [periplasm] + H2O [cytosol] => ADP [cytosol] + D-Galactose [cytosol] + H+ [cytosol] + Phosphate [cytosol] | several | 3.6.3.17 | JX_bin_7_GM000456 or JX_bin_7_GM001603 or (JX_bin_7_GM001397 and JX_bin_7_GM001398 and JX_bin_7_GM001400) or (JX_bin_7_GM001398 and JX_bin_7_GM001399 and JX_bin_7_GM001429) or (JX_bin_7_GM001397 and JX_bin_7_GM001398 and JX_bin_7_GM001399 and JX_bin_7_GM001400) | -
Glycine betaine transport via proton antiport (periplasm) | Glycine betaine [cytosol] + H+ [periplasm] => Glycine betaine [periplasm] + H+ [cytosol] | several | - | - | -
Sn-Glycerol 3-phosphate transport via ABC system (periplasm) | ATP [cytosol] + Glycerol 3-phosphate [periplasm] + H2O [cytosol] => ADP [cytosol] + Glycerol 3-phosphate [cytosol] + H+ [cytosol] + Phosphate [cytosol] | several | 3.6.3.20 | JX_bin_7_GM000202 | -
H2O transport via diffusion (periplasm) | H2O [periplasm] <=> H2O [cytosol] | several | - | none (spontaneous) | -
Methanol reversible transport via diffusion (periplasm) | Methanol [periplasm] <=> Methanol [cytosol] | several | - | none (spontaneous) | -
Manganese transport in via permease (no H+) | Manganese [cytosol] => Manganese [periplasm] | several | - | JX_bin_7_GM000177 | -
Phosphatidate transport via ABC system (n-C14:1, periplasm) | ATP [cytosol] + H2O [cytosol] + 1,2-ditetradec-7-enoyl-sn-glycerol 3-phosphate [cytosol] => ADP [cytosol] + H+ [cytosol] + 1,2-ditetradec-7-enoyl-sn-glycerol 3-phosphate [periplasm] + Phosphate [cytosol] | several | - | JX_bin_7_GM001077 | -
Phosphatidylethanolamine transport via ABC system (n-C14:0, periplasm) | ATP [cytosol] + H2O [cytosol] + Phosphatidylethanolamine (ditetradecanoyl, n-C14:0) [cytosol] => ADP [cytosol] + H+ [cytosol] + Phosphatidylethanolamine (ditetradecanoyl, n-C14:0) [periplasm] + Phosphate [cytosol] | several | - | JX_bin_7_GM001077 | -
Phosphatidylethanolamine transport via ABC system (n-C18:1, periplasm) | ATP [cytosol] + H2O [cytosol] + Phosphatidylethanolamine (dioctadec-11-enoyl, n-C18:1) [cytosol] => ADP [cytosol] + H+ [cytosol] + Phosphatidylethanolamine (dioctadec-11-enoyl, n-C18:1) [periplasm] + Phosphate [cytosol] | several | - | JX_bin_7_GM001077 | -
Phosphatidylglycerol transport via ABC system (n-C12:0, periplasm) | ATP [cytosol] + H2O [cytosol] + Phosphatidylglycerol (didodecanoyl, n-C12:0) [cytosol] => ADP [cytosol] + H+ [cytosol] + Phosphatidylglycerol (didodecanoyl, n-C12:0) [periplasm] + Phosphate [cytosol] | several | - | JX_bin_7_GM001077 | -
Phosphatidylglycerol transport via ABC system (n-C16:0, periplasm) | ATP [cytosol] + H2O [cytosol] + Phosphatidylglycerol (dihexadecanoyl, n-C16:0) [cytosol] => ADP [cytosol] + H+ [cytosol] + Phosphatidylglycerol (dihexadecanoyl, n-C16:0) [periplasm] + Phosphate [cytosol] | several | - | JX_bin_7_GM001077 | -
Phosphatidylglycerol transport via ABC system (n-C16:1, periplasm) | ATP [cytosol] + H2O [cytosol] + Phosphatidylglycerol (dihexadec-9-enoyl, n-C16:1) [cytosol] => ADP [cytosol] + H+ [cytosol] + Phosphatidylglycerol (dihexadec-9-enoyl, n-C16:1) [periplasm] + Phosphate [cytosol] | several | - | JX_bin_7_GM001077 | -
Phosphatidylglycerol transport via ABC system (n-C18:0, periplasm) | ATP [cytosol] + H2O [cytosol] + Phosphatidylglycerol (dioctadecanoyl, n-C18:0) [cytosol] => ADP [cytosol] + H+ [cytosol] + Phosphatidylglycerol (dioctadecanoyl, n-C18:0) [periplasm] + Phosphate [cytosol] | several | - | JX_bin_7_GM001077 | -
Phosphatidylglycerophosphate transport via ABC system (n-C12:0, periplasm) | ATP [cytosol] + H2O [cytosol] + Phosphatidylglycerophosphate (didodecanoyl, n-C12:0) [cytosol] => ADP [cytosol] + H+ [cytosol] + Phosphatidylglycerophosphate (didodecanoyl, n-C12:0) [periplasm] + Phosphate [cytosol] | several | - | JX_bin_7_GM001077 | -
Phosphatidylglycerophosphate transport via ABC system (n-C16:1, periplasm) | ATP [cytosol] + H2O [cytosol] + Phosphatidylglycerophosphate (dihexadec-9-enoyl, n-C16:1) [cytosol] => ADP [cytosol] + H+ [cytosol] + Phosphatidylglycerophosphate (dihexadec-9-enoyl, n-C16:1) [periplasm] + Phosphate [cytosol] | several | - | JX_bin_7_GM001077 | -
Inorganic diphosphatase (one proton translocation) (periplasm) | H2O [cytosol] + Diphosphate [cytosol] => H+ [periplasm] + 2 Phosphate [cytosol] | several | 3.6.1.1 | JX_bin_7_GM001588 | -
Putrescine transport via ABC system (periplasm) | ATP [cytosol] + H2O [cytosol] + Putrescine [periplasm] => ADP [cytosol] + H+ [cytosol] + Phosphate [cytosol] + Putrescine [cytosol] | several | 3.6.3.31 | JX_bin_7_GM000674 | -
D-ribose transport via ABC system (periplasm) | ATP [cytosol] + H2O [cytosol] + D-Ribose [periplasm] => ADP [cytosol] + H+ [cytosol] + Phosphate [cytosol] + D-Ribose [cytosol] | several | 3.6.3.17 | JX_bin_7_GM001367 or JX_bin_7_GM001405 or (JX_bin_7_GM000456 and JX_bin_7_GM001602) or (JX_bin_7_GM000455 and JX_bin_7_GM001404 and JX_bin_7_GM001604) or (JX_bin_7_GM001397 and JX_bin_7_GM001398 and JX_bin_7_GM001400) or (JX_bin_7_GM001398 and JX_bin_7_GM001399 and JX_bin_7_GM001400) or (JX_bin_7_GM001398 and JX_bin_7_GM001399 and JX_bin_7_GM001429) or (JX_bin_7_GM001397 and JX_bin_7_GM001398 and JX_bin_7_GM001399 and JX_bin_7_GM001400) | -
L-threonine transport via ABC system (periplasm) | ATP [cytosol] + H2O [cytosol] + L-Threonine [periplasm] => ADP [cytosol] + H+ [cytosol] + Phosphate [cytosol] + L-Threonine [cytosol] | several | - | JX_bin_7_GM000761 or (JX_bin_7_GM000761 and JX_bin_7_GM000854) | -
Xanthine reversible transport (periplasm) | Xanthine [periplasm] <=> Xanthine [cytosol] | several | - | - | -
D-xylose transport via ABC system (periplasm) | ATP [cytosol] + H2O [cytosol] + D-Xylose [periplasm] => ADP [cytosol] + H+ [cytosol] + Phosphate [cytosol] + D-Xylose [cytosol] | several | - | JX_bin_7_GM001367 and JX_bin_7_GM001368 and JX_bin_7_GM001592 | -
L-leucine transport via ABC system (periplasm) | ATP [cytosol] + H2O [cytosol] + L-Leucine [periplasm] => ADP [cytosol] + H+ [cytosol] + L-Leucine [cytosol] + Phosphate [cytosol] | several | - | JX_bin_7_GM000761 or (JX_bin_7_GM000761 and JX_bin_7_GM000854) or (JX_bin_7_GM000760 and JX_bin_7_GM000854 and JX_bin_7_GM000855 and JX_bin_7_GM001658) | -
L-leucine transport out via proton antiport (periplasm) | H+ [periplasm] + L-Leucine [cytosol] => H+ [cytosol] + L-Leucine [periplasm] | several | - | - | -
Spermidine transport via ABC system (periplasm) | ATP [cytosol] + H2O [cytosol] + Spermidine [periplasm] => ADP [cytosol] + H+ [cytosol] + Phosphate [cytosol] + Spermidine [cytosol] | several | 3.6.3.31 | JX_bin_7_GM000674 | -
Spermidine transport out via proton antiport (periplasm) | H+ [periplasm] + Spermidine [cytosol] => H+ [cytosol] + Spermidine [periplasm] | several | - | - | -
L-valine transport via ABC system (periplasm) | ATP [cytosol] + H2O [cytosol] + L-Valine [periplasm] => ADP [cytosol] + H+ [cytosol] + Phosphate [cytosol] + L-Valine [cytosol] | several | - | JX_bin_7_GM000761 or (JX_bin_7_GM000761 and JX_bin_7_GM000854) or (JX_bin_7_GM000760 and JX_bin_7_GM000854 and JX_bin_7_GM000855 and JX_bin_7_GM001658) | -
L-valine transport out via proton antiport (periplasm) | H+ [periplasm] + L-Valine [cytosol] => H+ [cytosol] + L-Valine [periplasm] | several | - | - | -

Genes: JX_bin_7_GM001306, JX_bin_7_GM000456, JX_bin_7_GM001603, JX_bin_7_GM001397, JX_bin_7_GM001398, JX_bin_7_GM001400, JX_bin_7_GM001399, JX_bin_7_GM001429, JX_bin_7_GM000202, JX_bin_7_GM000761, JX_bin_7_GM000854, JX_bin_7_GM000760, JX_bin_7_GM000855, JX_bin_7_GM001658, JX_bin_7_GM000177, JX_bin_7_GM001077, JX_bin_7_GM001588, JX_bin_7_GM000674, JX_bin_7_GM001367, JX_bin_7_GM001405, JX_bin_7_GM001602, JX_bin_7_GM000455, JX_bin_7_GM001404, JX_bin_7_GM001604, JX_bin_7_GM001368, JX_bin_7_GM001592

Subsystem: Transport, Inner Membrane